# Cardiolipin Biosynthesis CL(18:2(9Z,12Z)/18:0/22:5(4Z,7Z,10Z,13Z,16Z)/22:5(7Z,10Z,13Z,16Z,19Z)) (SMP0094798, PW095819)

Organism: Rattus norvegicus
Category: Metabolic

## Summary
Cardiolipin (CL) is an important component of the inner mitochondrial membrane where it constitutes about 20% of the total lipid composition. It is essential for the optimal function of numerous enzymes that are involved in mitochondrial energy metabolism (Wikipedia). Cardiolipin biosynthesis occurs mainly in the mitochondria, but there also exists an alternative synthesis route for CDP-diacylglycerol that takes place in the endoplasmic reticulum. This second route may supplement this pathway. All membrane-localized enzymes are coloured dark green in the image. First, dihydroxyacetone phosphate (or glycerone phosphate) from glycolysis is used by the cytosolic enzyme glycerol-3-phosphate dehydrogenase [NAD(+)] to synthesize sn-glycerol 3-phosphate. Second, the mitochondrial outer membrane enzyme glycerol-3-phosphate acyltransferase esterifies an acyl-group to the sn-1 position of sn-glycerol 3-phosphate to form 1-acyl-sn-glycerol 3-phosphate (lysophosphatidic acid or LPA). Third, the enzyme 1-acyl-sn-glycerol-3-phosphate acyltransferase converts LPA into phosphatidic acid (PA or 1,2-diacyl-sn-glycerol 3-phosphate) by esterifying an acyl-group to the sn-2 position of the glycerol backbone. PA is then transferred to the inner mitochondrial membrane to continue cardiolipin synthesis. Fourth, magnesium-dependent phosphatidate cytidylyltransferase catalyzes the conversion of PA into CDP-diacylglycerol. Fifth, CDP-diacylglycerol--glycerol-3-phosphate 3-phosphatidyltransferase synthesizes phosphatidylglycerophosphate (PGP). Sixth, phosphatidylglycerophosphatase and protein-tyrosine phosphatase dephosphorylates PGP to form phosphatidylglycerol (PG). Last, cardiolipin synthase catalyzes the synthesis of cardiolipin by transferring a phosphatidyl group from a second CDP-diacylglycerol to PG. It requires a divalent metal cation cofactor.

## Proteins
Phosphatidate cytidylyltransferase (Cds2, G3V8W2); Phosphatidylglycerophosphatase and protein-tyrosine phosphatase 1 (Ptpmt1, G3V7B6); CDP-diacylglycerol--glycerol-3-phosphate 3-phosphatidyltransferase (Pgs1, D4A5W8); Cardiolipin synthase (CMP-forming) (Crls1, Q5U2V5); Glycerol-3-phosphate dehydrogenase [NAD(+)] (Gpd1l, D3ZAP9); Glycerol-3-phosphate acyltransferase 2, mitochondrial (Gpat2, D3ZI76); 1-acylglycerol-3-phosphate O-acyltransferase 1

## Metabolites
CDP-DG(18:2(9Z,12Z)/18:0); CDP-DG(22:5(4Z,7Z,10Z,13Z,16Z)/22:5(7Z,10Z,13Z,16Z,19Z)); CL(18:2(9Z,12Z)/18:0/22:5(4Z,7Z,10Z,13Z,16Z)/22:5(7Z,10Z,13Z,16Z,19Z)); Coenzyme A; Cytidine monophosphate; Cytidine triphosphate; Dihydroxyacetone phosphate; Glycerol 3-phosphate; Hydrogen Ion; LPA(18:2(9Z,12Z)/0:0); Linoleoyl-CoA; NAD; NADH; PA(18:2(9Z,12Z)/18:0); PG(18:2(9Z,12Z)/18:0); PGP(18:2(9Z,12Z)/18:0); Phosphate; Pyrophosphate; Stearoyl-CoA; Water

## Reactions
1. NADH + Dihydroxyacetone phosphate + Hydrogen Ion => NAD + Glycerol 3-phosphate; catalyst: Glycerol-3-phosphate dehydrogenase [NAD(+)], cytoplasmic (Gpd1l)
2. Linoleoyl-CoA + Glycerol 3-phosphate => Coenzyme A + LPA(18:2(9Z,12Z)/0:0); catalyst: Glycerol-3-phosphate acyltransferase 2, mitochondrial (Gpat2)
3. Stearoyl-CoA + LPA(18:2(9Z,12Z)/0:0) => Coenzyme A + PA(18:2(9Z,12Z)/18:0); catalyst: 1-acylglycerol-3-phosphate O-acyltransferase 1
4. Transport: PA(18:2(9Z,12Z)/18:0) [Mitochondrial Outer Membrane] => PA(18:2(9Z,12Z)/18:0) [Mitochondrial Inner Membrane]
5. Cytidine triphosphate + PA(18:2(9Z,12Z)/18:0) => CDP-DG(18:2(9Z,12Z)/18:0) + Pyrophosphate; catalyst: Phosphatidate cytidylyltransferase (Cds2); EC 2.7.7.41
6. CDP-DG(18:2(9Z,12Z)/18:0) + Glycerol 3-phosphate => Cytidine monophosphate + PGP(18:2(9Z,12Z)/18:0); catalyst: CDP-diacylglycerol--glycerol-3-phosphate 3-phosphatidyltransferase (Pgs1); EC 2.7.8.5
7. Water + PGP(18:2(9Z,12Z)/18:0) => PG(18:2(9Z,12Z)/18:0) + Phosphate; catalyst: Phosphatidylglycerophosphatase and protein-tyrosine phosphatase 1 (Ptpmt1)
8. PG(18:2(9Z,12Z)/18:0) + CDP-DG(22:5(4Z,7Z,10Z,13Z,16Z)/22:5(7Z,10Z,13Z,16Z,19Z)) => Cytidine monophosphate + CL(18:2(9Z,12Z)/18:0/22:5(4Z,7Z,10Z,13Z,16Z)/22:5(7Z,10Z,13Z,16Z,19Z)); catalyst: Cardiolipin synthase (CMP-forming) (Crls1)

## Linked pathways
Glycolysis via Dihydroxyacetone phosphate